# Cardiolipin Biosynthesis CL(18:4(6Z,9Z,12Z,15Z)/14:0/18:1(9Z)/18:4(6Z,9Z,12Z,15Z)) (SMP0659446)

Organism: Rattus norvegicus
Category: Metabolite Pathway / Metabolic
Propagated by homology from SMP0218913

## Description
Cardiolipin (CL) is an important component of the inner mitochondrial membrane where it constitutes about 20% of the total lipid composition. It is essential for the optimal function of numerous enzymes that are involved in mitochondrial energy metabolism (Wikipedia). Cardiolipin biosynthesis occurs mainly in the mitochondria, but there also exists an alternative synthesis route for CDP-diacylglycerol that takes place in the endoplasmic reticulum. This second route may supplement this pathway. All membrane-localized enzymes are coloured dark green in the image. First, dihydroxyacetone phosphate (or glycerone phosphate) from glycolysis is used by the cytosolic enzyme glycerol-3-phosphate dehydrogenase [NAD(+)] to synthesize sn-glycerol 3-phosphate. Second, the mitochondrial outer membrane enzyme glycerol-3-phosphate acyltransferase esterifies an acyl-group to the sn-1 position of sn-glycerol 3-phosphate to form 1-acyl-sn-glycerol 3-phosphate (lysophosphatidic acid or LPA). Third, the enzyme 1-acyl-sn-glycerol-3-phosphate acyltransferase converts LPA into phosphatidic acid (PA or 1,2-diacyl-sn-glycerol 3-phosphate) by esterifying an acyl-group to the sn-2 position of the glycerol backbone. PA is then transferred to the inner mitochondrial membrane to continue cardiolipin synthesis. Fourth, magnesium-dependent phosphatidate cytidylyltransferase catalyzes the conversion of PA into CDP-diacylglycerol. Fifth, CDP-diacylglycerol--glycerol-3-phosphate 3-phosphatidyltransferase synthesizes phosphatidylglycerophosphate (PGP). Sixth, phosphatidylglycerophosphatase and protein-tyrosine phosphatase dephosphorylates PGP to form phosphatidylglycerol (PG). Last, cardiolipin synthase catalyzes the synthesis of cardiolipin by transferring a phosphatidyl group from a second CDP-diacylglycerol to PG. It requires a divalent metal cation cofactor.

## References
PMID 15057822, PMID 22673903, PMID 15489334, PMID 15632090